AGORA2 Streptococcus mutans 4SM1: Glycerophospholipid metabolism
Organism: Streptococcus mutans 4SM1
133 reactions and 47 genes.

1. 14-methyl-hexa-decanoyl-ACP[acyl-carrier-protein] transferase, EC 2.3.1.180
   14-methyl-hexa-decanoyl-ACP + CoA <=> acyl carrier protein + fa12coa,Anteiso-C17:0 CoA Anteisoheptadecanoyl-CoA  (cytosol)
   Genes: WP_002272552.1 or SMU22_RS02455 or SMU22_RS00455 or SMU22_RS04810 or SMU22_RS02460 or SMU22_RS06185 or SMU22_RS06210 or SMU22_RS00435 or SMU22_RS00430 or SMU22_RS02435 or SMU22_RS06215 or WP_002266096.1

2. 2-methylbutanoyl-CoA[acyl-carrier-protein] transferase, EC 2.3.1.180
   2-methylbutanoyl-CoA(4-) + acyl carrier protein <=> 2-methylbutanoyl-ACP,2-methylbutyryl-ACP + CoA  (cytosol)
   Genes: SMU22_RS00455 or WP_002272552.1 or SMU22_RS02455 or SMU22_RS04810 or SMU22_RS02460 or SMU22_RS06185 or SMU22_RS06210 or SMU22_RS00435 or SMU22_RS00430 or SMU22_RS02435 or SMU22_RS06215 or WP_002266096.1

3. 12-methyl-tetra-decanoyl-ACP[acyl-carrier-protein] transferase, EC 2.3.1.180
   12-methyl-tetra-decanoyl-ACP + CoA <=> acyl carrier protein + fa4coa,Anteiso-C15:0 CoA Anteisopentadecanoyl-CoA  (cytosol)
   Genes: WP_002266096.1 or SMU22_RS00430 or SMU22_RS02435 or SMU22_RS06215 or SMU22_RS06210 or SMU22_RS00435 or SMU22_RS06185 or SMU22_RS02460 or SMU22_RS04810 or SMU22_RS02455 or WP_002272552.1 or SMU22_RS00455

4. 2-methylpropionyl-CoA[acyl-carrier-protein] transferase, EC 2.3.1.180
   acyl carrier protein + isobutyryl-CoA(4-) <=> 2-methylpropionyl-ACP,isobutyryl-ACP + CoA  (cytosol)
   Genes: SMU22_RS02460 or SMU22_RS04810 or SMU22_RS00455 or WP_002272552.1 or SMU22_RS02455 or SMU22_RS06210 or SMU22_RS00435 or SMU22_RS06185 or WP_002266096.1 or SMU22_RS02435 or SMU22_RS00430 or SMU22_RS06215

5. 14-methyl-pentadecanoyl-ACP[acyl-carrier-protein] transferase, EC 2.3.1.180
   14-methyl-pentadecanoyl-ACP + CoA <=> acyl carrier protein + fa6coa,Iso-C16:0 CoA Isohexadecanoyl-CoA  (cytosol)
   Genes: SMU22_RS04810 or SMU22_RS02460 or SMU22_RS02455 or WP_002272552.1 or SMU22_RS00455 or SMU22_RS06185 or SMU22_RS00435 or SMU22_RS06210 or WP_002266096.1 or SMU22_RS00430 or SMU22_RS06215 or SMU22_RS02435

6. 15-methyl-hexa-decanoyl-ACP[acyl-carrier-protein] transferase, EC 2.3.1.180
   15-methyl-hexa-decanoyl-ACP + CoA <=> acyl carrier protein + fa11coa, Iso-C17:0 CoA Isoheptadecanoyl-CoA  (cytosol)
   Genes: SMU22_RS02435 or SMU22_RS00430 or SMU22_RS06215 or WP_002266096.1 or SMU22_RS06185 or SMU22_RS06210 or SMU22_RS00435 or SMU22_RS00455 or WP_002272552.1 or SMU22_RS02455 or SMU22_RS04810 or SMU22_RS02460

7. 13-methyl-tetra-decanoyl-ACP[acyl-carrier-protein] transferase, EC 2.3.1.180
   13-methyl-tetra-decanoyl-ACP + CoA <=> acyl carrier protein + fa3coa,Iso-C15:0 CoA Isopentadecanoyl-CoA  (cytosol)
   Genes: SMU22_RS02460 or SMU22_RS04810 or SMU22_RS00455 or WP_002272552.1 or SMU22_RS02455 or SMU22_RS00435 or SMU22_RS06210 or SMU22_RS06185 or WP_002266096.1 or SMU22_RS02435 or SMU22_RS00430 or SMU22_RS06215

8. 12-methyl-tridecanoyl-ACP[acyl-carrier-protein] transferase, EC 2.3.1.180
   12-methyl-tridecanoyl-ACP + CoA <=> acyl carrier protein + fa1coa,Iso-C14:0 CoA Isotetradecanoyl-CoA  (cytosol)
   Genes: SMU22_RS04810 or SMU22_RS02460 or SMU22_RS02455 or WP_002272552.1 or SMU22_RS00455 or SMU22_RS06185 or SMU22_RS06210 or SMU22_RS00435 or WP_002266096.1 or SMU22_RS00430 or SMU22_RS02435 or SMU22_RS06215

9. 3-methylbutanoyl-CoA[acyl-carrier-protein] transferase, EC 2.3.1.180
   acyl carrier protein + Isovaleryl-CoA <=> 3-methylbutanoyl-ACP,isovaleryl-ACP + CoA  (cytosol)
   Genes: SMU22_RS02435 or SMU22_RS00430 or SMU22_RS06215 or WP_002266096.1 or SMU22_RS06210 or SMU22_RS00435 or SMU22_RS06185 or SMU22_RS00455 or WP_002272552.1 or SMU22_RS02455 or SMU22_RS02460 or SMU22_RS04810

10. Malonyl CoAacyl carrier protein S malonyltransferase
   acyl carrier protein + Malonyl-CoA => CoA + Malonyl-[acyl-carrier protein]  (cytosol)
   Genes: SMU22_RS02435 or SMU22_RS00430 or SMU22_RS06215 or WP_002266096.1 or SMU22_RS00435 or SMU22_RS06210 or SMU22_RS06185 or WP_002272552.1 or SMU22_RS02455 or SMU22_RS00455 or SMU22_RS02460 or SMU22_RS04810

11. hexadecanoyl-ACP[acyl-carrier-protein] transferase, EC 2.3.1.180
   CoA + Palmitoyl-ACP (n-C16:0ACP) <=> acyl carrier protein + Palmitoyl-CoA (n-C16:0CoA)  (cytosol)
   Genes: SMU22_RS04810 or SMU22_RS02460 or SMU22_RS00455 or WP_002272552.1 or SMU22_RS02455 or WP_002266096.1 or SMU22_RS00430 or SMU22_RS02435 or SMU22_RS06215 or SMU22_RS06185 or SMU22_RS06210 or SMU22_RS00435

12. stearyl-ACP[acyl-carrier-protein] transferase, EC 2.3.1.180
   CoA + Octadecanoyl-ACP (n-C18:0ACP) <=> acyl carrier protein + Stearoyl-CoA (n-C18:0CoA)  (cytosol)
   Genes: SMU22_RS06210 or SMU22_RS00435 or SMU22_RS06185 or SMU22_RS00430 or SMU22_RS06215 or SMU22_RS02435 or WP_002266096.1 or WP_002272552.1 or SMU22_RS02455 or SMU22_RS00455 or SMU22_RS02460 or SMU22_RS04810

13. tetradecanoyl-ACP[acyl-carrier-protein] transferase, EC 2.3.1.180
   CoA + Myristoyl-ACP (n-C14:0ACP) <=> acyl carrier protein + Tetradecanoyl-CoA (n-C14:0CoA)  (cytosol)
   Genes: WP_002266096.1 or SMU22_RS02435 or SMU22_RS00430 or SMU22_RS06215 or SMU22_RS06185 or SMU22_RS06210 or SMU22_RS00435 or SMU22_RS04810 or SMU22_RS02460 or SMU22_RS00455 or WP_002272552.1 or SMU22_RS02455

14. myristoyl-1-acylglycerol-3-phosphate O-acyltransferase, EC 2.3.1.51
   1-tetradecanoyl-sn-glycerol 3-phosphate + Tetradecanoyl-CoA (n-C14:0CoA) => CoA + 1,2-ditetradecanoyl-sn-glycerol 3-phosphate  (cytosol)
   Genes: SMU22_RS00130 or WP_002272786.1

15. CDP-diacylglycerol synthetase (n-C14:0), EC 2.7.7.41
   CTP + H+ + 1,2-ditetradecanoyl-sn-glycerol 3-phosphate => CDP-1,2-ditetradecanoylglycerol + Diphosphate  (cytosol)
   Genes: SMU22_RS02285 or I6L88_RS00795 [WP_002263519.1]

16. Phosphatidylglycerol synthase (n-C14:0), EC 2.7.8.5
   CDP-1,2-ditetradecanoylglycerol + Glycerol 3-phosphate => CMP + H+ + Phosphatidylglycerophosphate (ditetradecanoyl, n-C14:0)  (cytosol)
   Genes: WP_002262451.1 or SMU22_RS01400

17. phosphatidylglycerol phosphate phosphatase (n-C14:0), EC 3.1.3.27
   H2O + Phosphatidylglycerophosphate (ditetradecanoyl, n-C14:0) => Phosphatidylglycerol (ditetradecanoyl, n-C14:0) + phosphate  (cytosol)
   Genes: SMU22_RS06935

18. myristoyl-cardiolipin synthase, EC 2.7.8.-
   2 Phosphatidylglycerol (ditetradecanoyl, n-C14:0) <=> cardiolipin (tetratetradecanoyl, n-C14:0) + Glycerol  (cytosol)
   Genes: SMU22_RS06250

19. palmitoyl-cardiolipin synthase, EC 2.7.8.-
   2 Phosphatidylglycerol (dihexadecanoyl, n-C16:0) <=> cardiolipin (tetrahexadecanoyl, n-C16:0) + Glycerol  (cytosol)
   Genes: SMU22_RS06250

20. stearoyl-cardiolipin synthase, EC 2.7.8.-
   2 Phosphatidylglycerol (dioctadecanoyl, n-C18:0) <=> cardiolipin (tetraoctadecanoyl, n-C18:0) + Glycerol  (cytosol)
   Genes: SMU22_RS06250

21. anteisopentadecanoyl-cardiolipin synthase, EC 2.7.8.-
   2 Phosphatidylglycerol (12-methyl-tetradecanoyl, anteiso-C15) <=> cardiolipin (12-methyl-tetradecanoyl, anteiso-C15) + Glycerol  (cytosol)
   Genes: SMU22_RS06250

22. anteisoheptadecanoyl-cardiolipin synthase, EC 2.7.8.-
   2 Phosphatidylglycerol (14-methyl-hexadecanoyl, anteiso-C17) <=> cardiolipin (14-methyl-hexadecanoyl, anteiso-C17) + Glycerol  (cytosol)
   Genes: SMU22_RS06250

23. isotetradecanoyl-cardiolipin synthase, EC 2.7.8.-
   2 Phosphatidylglycerol (12-methyltridecanoyl, iso-C14) <=> cardiolipin (12-methyl-tridecanoyl, iso-C14) + Glycerol  (cytosol)
   Genes: SMU22_RS06250

24. isopentadecanoyl-cardiolipin synthase, EC 2.7.8.-
   2 Phosphatidylglycerol (13-methyltetradecanoyl, iso-C15) <=> cardiolipin (13-methyl-tetradecanoyl, iso-C15) + Glycerol  (cytosol)
   Genes: SMU22_RS06250

25. isohexadecanoyl-cardiolipin synthase, EC 2.7.8.-
   2 Phosphatidylglycerol (14-methylpentadecanoyl, iso-C16) <=> cardiolipin (14-methyl-pentadecanoyl, iso-C16) + Glycerol  (cytosol)
   Genes: SMU22_RS06250

26. isoheptadecanoyl-cardiolipin synthase, EC 2.7.8.-
   2 Phosphatidylglycerol (15-methyl-hexadecanoyl, iso-C17) <=> cardiolipin (15-methyl-hexadecanoyl, iso-C17) + Glycerol  (cytosol)
   Genes: SMU22_RS06250

27. Glycerol dehydrogenase, EC 1.1.1.6
   Glycerol + NAD+ => glycerone + H+ + NADH  (cytosol)
   Genes: (WP_002266345.1 or SMU22_RS04305 or SMU22_RS01145 or I6L88_RS03000 [WP_002263718.1]) or (WP_002266345.1 or I6L88_RS03000 [WP_002263718.1] or SMU22_RS01145 or SMU22_RS04305)

28. stearoyl-1-acylglycerol-3-phosphate O-acyltransferase, EC 2.3.1.51
   1-octadecanoyl-sn-glycerol 3-phosphate + Stearoyl-CoA (n-C18:0CoA) => CoA + 1,2-dioctadecanoyl-sn-glycerol 3-phosphate  (cytosol)
   Genes: WP_002272786.1 or SMU22_RS00130

29. CDP-diacylglycerol synthetase (n-C18:0), EC 2.7.7.41
   CTP + H+ + 1,2-dioctadecanoyl-sn-glycerol 3-phosphate => CDP-1,2-dioctadecanoylglycerol + Diphosphate  (cytosol)
   Genes: SMU22_RS02285 or I6L88_RS00795 [WP_002263519.1]

30. Phosphatidylglycerol synthase (n-C18:0), EC 2.7.8.5
   CDP-1,2-dioctadecanoylglycerol + Glycerol 3-phosphate => CMP + H+ + Phosphatidylglycerophosphate (dioctadecanoyl, n-C18:0)  (cytosol)
   Genes: WP_002262451.1 or SMU22_RS01400

31. phosphatidylglycerol phosphate phosphatase (n-C18:0), EC 3.1.3.27
   H2O + Phosphatidylglycerophosphate (dioctadecanoyl, n-C18:0) => Phosphatidylglycerol (dioctadecanoyl, n-C18:0) + phosphate  (cytosol)
   Genes: SMU22_RS06935

32. Phosphatidylserine syntase (n-C18:0), EC 2.7.8.8
   CDP-1,2-dioctadecanoylglycerol + L-serine => CMP + H+ + phosphatidylserine (dioctadecanoyl, n-C18:0)  (cytosol)

33. Phosphatidylserine decarboxylase (n-C18:0), EC 4.1.1.65
   H+ + phosphatidylserine (dioctadecanoyl, n-C18:0) => CO2 + phosphatidylethanolamine (dioctadecanoyl, n-C18:0)  (cytosol)

34. Phosphatidate phosphatase (n-C18:0), EC 3.1.3.4
   H2O + 1,2-dioctadecanoyl-sn-glycerol 3-phosphate => 1,2-Diacyl-sn-glycerol (dioctadecanoyl, n-C18:0) + phosphate  (cytosol)

35. diacylglycerol kinase (n-C18:0), EC 2.7.1.107
   1,2-Diacyl-sn-glycerol (dioctadecanoyl, n-C18:0) + ATP => ADP + H+ + 1,2-dioctadecanoyl-sn-glycerol 3-phosphate  (cytosol)
   Genes: SMU22_RS01015 or I6L88_RS02015 [WP_002262954.1]

36. palmitoyl-1-acylglycerol-3-phosphate O-acyltransferase, EC 2.3.1.51
   1-hexadecanoyl-sn-glycerol 3-phosphate + Palmitoyl-CoA (n-C16:0CoA) => CoA + 1,2-dihexadecanoyl-sn-glycerol 3-phosphate  (cytosol)
   Genes: WP_002272786.1 or SMU22_RS00130

37. CDP-diacylglycerol synthetase (n-C16:0), EC 2.7.7.41
   CTP + H+ + 1,2-dihexadecanoyl-sn-glycerol 3-phosphate => CDP-1,2-dihexadecanoylglycerol + Diphosphate  (cytosol)
   Genes: I6L88_RS00795 [WP_002263519.1] or SMU22_RS02285

38. Phosphatidylglycerol synthase (n-C16:0), EC 2.7.8.5
   CDP-1,2-dihexadecanoylglycerol + Glycerol 3-phosphate => CMP + H+ + Phosphatidylglycerophosphate (dihexadecanoyl, n-C16:0)  (cytosol)
   Genes: WP_002262451.1 or SMU22_RS01400

39. phosphatidylglycerol phosphate phosphatase (n-C16:0), EC 3.1.3.27
   H2O + Phosphatidylglycerophosphate (dihexadecanoyl, n-C16:0) => Phosphatidylglycerol (dihexadecanoyl, n-C16:0) + phosphate  (cytosol)
   Genes: SMU22_RS06935

40. isotetradecanoyl-1-acylglycerol-3-phosphate O-acyltransferase, EC 2.3.1.51
   1-isotetradecanoyl-sn-glycerol 3-phosphate (12-methyl-tridecanoyl, iso-C14) + fa1coa,Iso-C14:0 CoA Isotetradecanoyl-CoA => CoA + H+ + 1,2-diisotetradecanoyl-sn-glycerol 3-phosphate (12-methyl-tridecanoyl, iso-C14)  (cytosol)
   Genes: WP_002272786.1 or SMU22_RS00130

41. isotetradecanoyl-phosphatidate cytidylyltransferase, EC 2.7.7.41
   CTP + H+ + 1,2-diisotetradecanoyl-sn-glycerol 3-phosphate (12-methyl-tridecanoyl, iso-C14) => CDP-1,2-diisotetradecanoylglycerol (12-methyl-tridecanoyl, iso-C14) + Diphosphate  (cytosol)
   Genes: I6L88_RS00795 [WP_002263519.1] or SMU22_RS02285

42. isotetradecanoyl-CDPdiacylglycerolsn-glycerol-3-phosphate 3-phosphatidyltransferase, EC 2.7.8.5
   CDP-1,2-diisotetradecanoylglycerol (12-methyl-tridecanoyl, iso-C14) + Glycerol 3-phosphate => CMP + H+ + Phosphatidylglycerophosphate (12-methyltridecanoyl, iso-C14)  (cytosol)
   Genes: SMU22_RS01400 or WP_002262451.1

43. isotetradecanoyl-Phosphatidylglycerophosphate phosphohydrolase, EC 3.1.3.27
   H2O + Phosphatidylglycerophosphate (12-methyltridecanoyl, iso-C14) => Phosphatidylglycerol (12-methyltridecanoyl, iso-C14) + phosphate  (cytosol)
   Genes: SMU22_RS06935

44. isotetradecanoyl-glycerol-3-phosphate O-acyltransferase, EC 2.3.1.15
   Glycerol 3-phosphate + H+ + fa1coa,Iso-C14:0 CoA Isotetradecanoyl-CoA => 1-isotetradecanoyl-sn-glycerol 3-phosphate (12-methyl-tridecanoyl, iso-C14) + CoA  (cytosol)
   Genes: WP_002265058.1 or (SMU22_RS04115 and SMU22_RS06100)

45. isopentadecanoyl-1-acylglycerol-3-phosphate O-acyltransferase, EC 2.3.1.51
   1-isopentadecanoyl-sn-glycerol 3-phosphate (13-methyl-tetradecanoyl, iso-C15) + fa3coa,Iso-C15:0 CoA Isopentadecanoyl-CoA => CoA + H+ + 1,2-diisopentadecanoyl-sn-glycerol 3-phosphate (13-methyl-tetradecanoyl, iso-C15)  (cytosol)
   Genes: SMU22_RS00130 or WP_002272786.1

46. isopentadecanoyl-phosphatidate cytidylyltransferase, EC 2.7.7.41
   CTP + H+ + 1,2-diisopentadecanoyl-sn-glycerol 3-phosphate (13-methyl-tetradecanoyl, iso-C15) => CDP-1,2-diisopentadecanoylglycerol (13-methyl-tetradecanoyl, iso-C15) + Diphosphate  (cytosol)
   Genes: SMU22_RS02285 or I6L88_RS00795 [WP_002263519.1]

47. isopentadecanoyl-CDPdiacylglycerolsn-glycerol-3-phosphate 3-phosphatidyltransferase, EC 2.7.8.5
   CDP-1,2-diisopentadecanoylglycerol (13-methyl-tetradecanoyl, iso-C15) + Glycerol 3-phosphate => CMP + H+ + Phosphatidylglycerophosphate (13-methyltetradecanoyl, iso-C15)  (cytosol)
   Genes: WP_002262451.1 or SMU22_RS01400

48. isopentadecanoyl-Phosphatidylglycerophosphate phosphohydrolase, EC 3.1.3.27
   H2O + Phosphatidylglycerophosphate (13-methyltetradecanoyl, iso-C15) => Phosphatidylglycerol (13-methyltetradecanoyl, iso-C15) + phosphate  (cytosol)
   Genes: SMU22_RS06935

49. isopentadecanoyl-glycerol-3-phosphate O-acyltransferase, EC 2.3.1.15
   Glycerol 3-phosphate + H+ + fa3coa,Iso-C15:0 CoA Isopentadecanoyl-CoA => 1-isopentadecanoyl-sn-glycerol 3-phosphate (13-methyl-tetradecanoyl, iso-C15) + CoA  (cytosol)
   Genes: WP_002265058.1 or (SMU22_RS06100 and SMU22_RS04115)

50. isoheptadecanoyl-1-acylglycerol-3-phosphate O-acyltransferase, EC 2.3.1.51
   1-isoheptadecanoyl-sn-glycerol 3-phosphate (15-methyl-hexadecanoyl, iso-C17) + fa11coa, Iso-C17:0 CoA Isoheptadecanoyl-CoA => CoA + 1,2-diisoheptadecanoyl-sn-glycerol 3-phosphate (15-methyl-hexadecanoyl, iso-C17)  (cytosol)
   Genes: SMU22_RS00130 or WP_002272786.1

51. isoheptadecanoyl-phosphatidate cytidylyltransferase, EC 2.7.7.41
   CTP + H+ + 1,2-diisoheptadecanoyl-sn-glycerol 3-phosphate (15-methyl-hexadecanoyl, iso-C17) => CDP-1,2-diisoheptadecanoylglycerol (15-methyl-hexadecanoyl, iso-C17) + Diphosphate  (cytosol)
   Genes: I6L88_RS00795 [WP_002263519.1] or SMU22_RS02285

52. isoheptadecanoyl-CDPdiacylglycerolsn-glycerol-3-phosphate 3-phosphatidyltransferase, EC 2.7.8.5
   CDP-1,2-diisoheptadecanoylglycerol (15-methyl-hexadecanoyl, iso-C17) + Glycerol 3-phosphate => CMP + H+ + Phosphatidylglycerophosphate (15-methyl-hexadecanoyl, iso-C17)  (cytosol)
   Genes: WP_002262451.1 or SMU22_RS01400

53. isoheptadecanoyl-Phosphatidylglycerophosphate phosphohydrolase, EC 3.1.3.27
   H2O + Phosphatidylglycerophosphate (15-methyl-hexadecanoyl, iso-C17) => Phosphatidylglycerol (15-methyl-hexadecanoyl, iso-C17) + phosphate  (cytosol)
   Genes: SMU22_RS06935

54. isoheptadecanoyl-CDPdiacylglycerol-serine O-phosphatidyltransferase, EC 2.7.8.8
   CDP-1,2-diisoheptadecanoylglycerol (15-methyl-hexadecanoyl, iso-C17) + L-serine => CMP + H+ + Phosphatidylserine (15-methyl-hexadecanoyl, iso-C17)  (cytosol)

55. isoheptadecanoyl-phosphatidylserine decarboxylase, EC 4.1.1.65
   H+ + Phosphatidylserine (15-methyl-hexadecanoyl, iso-C17) => CO2 + Phosphatidylethanolamine (15-methyl-hexadecanoyl, iso-C17)  (cytosol)

56. isoheptadecanoyl-phosphatidic acid phosphatase, EC 3.1.3.4
   H2O + 1,2-diisoheptadecanoyl-sn-glycerol 3-phosphate (15-methyl-hexadecanoyl, iso-C17) => 1,2-Diisoheptadecanoyl-sn-glycerol + phosphate  (cytosol)

57. isoheptadecanoyl-Diacylglycerol kinase, EC 2.7.1.107
   1,2-Diisoheptadecanoyl-sn-glycerol + ATP => ADP + H+ + 1,2-diisoheptadecanoyl-sn-glycerol 3-phosphate (15-methyl-hexadecanoyl, iso-C17)  (cytosol)
   Genes: I6L88_RS02015 [WP_002262954.1] or SMU22_RS01015

58. isoheptadecanoyl-glycerol-3-phosphate O-acyltransferase, EC 2.3.1.15
   Glycerol 3-phosphate + fa11coa, Iso-C17:0 CoA Isoheptadecanoyl-CoA => 1-isoheptadecanoyl-sn-glycerol 3-phosphate (15-methyl-hexadecanoyl, iso-C17) + CoA  (cytosol)
   Genes: WP_002265058.1 or (SMU22_RS06100 and SMU22_RS04115)

59. isohexadecanoyl-1-acylglycerol-3-phosphate O-acyltransferase, EC 2.3.1.51
   1-isohexadecanoyl-sn-glycerol 3-phosphate (14-methyl-pentadecanoyl, iso-C16) + fa6coa,Iso-C16:0 CoA Isohexadecanoyl-CoA => CoA + H+ + 1,2-diisohexadecanoyl-sn-glycerol 3-phosphate (14-methyl-pentadecanoyl, iso-C16)  (cytosol)
   Genes: SMU22_RS00130 or WP_002272786.1

60. isohexadecanoyl-phosphatidate cytidylyltransferase, EC 2.7.7.41
   CTP + H+ + 1,2-diisohexadecanoyl-sn-glycerol 3-phosphate (14-methyl-pentadecanoyl, iso-C16) => CDP-1,2-diisohexadecanoylglycerol (14-methyl-pentadecanoyl, iso-C16) + Diphosphate  (cytosol)
   Genes: I6L88_RS00795 [WP_002263519.1] or SMU22_RS02285

61. isohexadecanoyl-CDPdiacylglycerolsn-glycerol-3-phosphate 3-phosphatidyltransferase, EC 2.7.8.5
   CDP-1,2-diisohexadecanoylglycerol (14-methyl-pentadecanoyl, iso-C16) + Glycerol 3-phosphate => CMP + H+ + Phosphatidylglycerophosphate (14-methylpentadecanoyl, iso-C16)  (cytosol)
   Genes: SMU22_RS01400 or WP_002262451.1

62. isohexadecanoyl-Phosphatidylglycerophosphate phosphohydrolase, EC 3.1.3.27
   H2O + Phosphatidylglycerophosphate (14-methylpentadecanoyl, iso-C16) => Phosphatidylglycerol (14-methylpentadecanoyl, iso-C16) + phosphate  (cytosol)
   Genes: SMU22_RS06935

63. isohexadecanoyl-glycerol-3-phosphate O-acyltransferase, EC 2.3.1.15
   Glycerol 3-phosphate + H+ + fa6coa,Iso-C16:0 CoA Isohexadecanoyl-CoA => 1-isohexadecanoyl-sn-glycerol 3-phosphate (14-methyl-pentadecanoyl, iso-C16) + CoA  (cytosol)
   Genes: WP_002265058.1 or (SMU22_RS06100 and SMU22_RS04115)

64. anteisopentadecanoyl-1-acylglycerol-3-phosphate O-acyltransferase, EC 2.3.1.51
   1-anteisopentadecanoyl-sn-glycerol 3-phosphate (12-methyl-tetradecanoyl, anteiso-C15) + fa4coa,Anteiso-C15:0 CoA Anteisopentadecanoyl-CoA => CoA + H+ + 1,2-dianteisopentadecanoyl-sn-glycerol 3-phosphate (12-methyl-tetradecanoyl, anteiso-C15)  (cytosol)
   Genes: WP_002272786.1 or SMU22_RS00130

65. anteisopentadecanoyl-phosphatidate cytidylyltransferase, EC 2.7.7.41
   CTP + H+ + 1,2-dianteisopentadecanoyl-sn-glycerol 3-phosphate (12-methyl-tetradecanoyl, anteiso-C15) => CDP-1,2-dianteisopentadecanoylglycerol (12-methyl-tetradecanoyl, anteiso-C15) + Diphosphate  (cytosol)
   Genes: I6L88_RS00795 [WP_002263519.1] or SMU22_RS02285

66. anteisopentadecanoyl-CDPdiacylglycerolsn-glycerol-3-phosphate 3-phosphatidyltransferase, EC 2.7.8.5
   CDP-1,2-dianteisopentadecanoylglycerol (12-methyl-tetradecanoyl, anteiso-C15) + Glycerol 3-phosphate => CMP + H+ + Phosphatidylglycerophosphate (12-methyl-tetradecanoyl, anteiso-C15)  (cytosol)
   Genes: WP_002262451.1 or SMU22_RS01400

67. anteisopentadecanoyl-Phosphatidylglycerophosphate phosphohydrolase, EC 3.1.3.27
   H2O + Phosphatidylglycerophosphate (12-methyl-tetradecanoyl, anteiso-C15) => Phosphatidylglycerol (12-methyl-tetradecanoyl, anteiso-C15) + phosphate  (cytosol)
   Genes: SMU22_RS06935

68. anteisopentadecanoyl-glycerol-3-phosphate O-acyltransferase, EC 2.3.1.15
   fa4coa,Anteiso-C15:0 CoA Anteisopentadecanoyl-CoA + Glycerol 3-phosphate + H+ => 1-anteisopentadecanoyl-sn-glycerol 3-phosphate (12-methyl-tetradecanoyl, anteiso-C15) + CoA  (cytosol)
   Genes: WP_002265058.1 or (SMU22_RS04115 and SMU22_RS06100)

69. anteisoheptadecanoyl-1-acylglycerol-3-phosphate O-acyltransferase, EC 2.3.1.51
   1-anteisoheptadecanoyl-sn-glycerol 3-phosphate (14-methyl-hexadecanoyl, anteiso-C17) + fa12coa,Anteiso-C17:0 CoA Anteisoheptadecanoyl-CoA => CoA + 1,2-dianteisoheptadecanoyl-sn-glycerol 3-phosphate (14-methyl-hexadecanoyl, anteiso-C17)  (cytosol)
   Genes: SMU22_RS00130 or WP_002272786.1

70. anteisoheptadecanoyl-phosphatidate cytidylyltransferase, EC 2.7.7.41
   CTP + H+ + 1,2-dianteisoheptadecanoyl-sn-glycerol 3-phosphate (14-methyl-hexadecanoyl, anteiso-C17) => CDP-1,2-dianteisoheptadecanoylglycerol (14-methyl-hexadecanoyl, anteiso-C17) + Diphosphate  (cytosol)
   Genes: SMU22_RS02285 or I6L88_RS00795 [WP_002263519.1]

71. anteisoheptadecanoyl-CDPdiacylglycerolsn-glycerol-3-phosphate 3-phosphatidyltransferase, EC 2.7.8.5
   CDP-1,2-dianteisoheptadecanoylglycerol (14-methyl-hexadecanoyl, anteiso-C17) + Glycerol 3-phosphate => CMP + H+ + Phosphatidylglycerophosphate (14-methyl-hexadecanoyl, anteiso-C17)  (cytosol)
   Genes: WP_002262451.1 or SMU22_RS01400

72. anteisoheptadecanoyl-Phosphatidylglycerophosphate phosphohydrolase, EC 3.1.3.27
   H2O + Phosphatidylglycerophosphate (14-methyl-hexadecanoyl, anteiso-C17) => Phosphatidylglycerol (14-methyl-hexadecanoyl, anteiso-C17) + phosphate  (cytosol)
   Genes: SMU22_RS06935

73. anteisoheptadecanoyl-CDPdiacylglycerol-serine O-phosphatidyltransferase, EC 2.7.8.8
   CDP-1,2-dianteisoheptadecanoylglycerol (14-methyl-hexadecanoyl, anteiso-C17) + L-serine => CMP + H+ + Phosphatidylserine (14-methyl-hexadecanoyl, anteiso-C17)  (cytosol)

74. anteisoheptadecanoyl-phosphatidylserine decarboxylase, EC 4.1.1.65
   H+ + Phosphatidylserine (14-methyl-hexadecanoyl, anteiso-C17) => CO2 + Phosphatidylethanolamine (14-methyl-hexadecanoyl, anteiso-C17)  (cytosol)

75. anteisoheptadecanoyl-phosphatidic acid phosphatase, EC 3.1.3.4
   H2O + 1,2-dianteisoheptadecanoyl-sn-glycerol 3-phosphate (14-methyl-hexadecanoyl, anteiso-C17) => 1,2-Dianteisoheptadecanoyl-sn-glycerol + phosphate  (cytosol)

76. anteisoheptadecanoyl-UDP-glucosyltransferase (monoglucosyl)
   1,2-Dianteisoheptadecanoyl-sn-glycerol + UDPglucose <=> H+ + Monoglucosyl-1,2 dianteisoheptadecanoylglycerol + UDP  (cytosol)

77. anteisoheptadecanoyl-UDP-glucosyltransferase (diglucosyl)
   Monoglucosyl-1,2 dianteisoheptadecanoylglycerol + UDPglucose <=> Diglucosyl-1,2 dianteisoheptadecanoylglycerol + H+ + UDP  (cytosol)

78. anteisoheptadecanoyl-Diacylglycerol kinase, EC 2.7.1.107
   1,2-Dianteisoheptadecanoyl-sn-glycerol + ATP => ADP + H+ + 1,2-dianteisoheptadecanoyl-sn-glycerol 3-phosphate (14-methyl-hexadecanoyl, anteiso-C17)  (cytosol)
   Genes: I6L88_RS02015 [WP_002262954.1] or SMU22_RS01015

79. anteisoheptadecanoyl-glycerol-3-phosphate O-acyltransferase, EC 2.3.1.15
   fa12coa,Anteiso-C17:0 CoA Anteisoheptadecanoyl-CoA + Glycerol 3-phosphate => 1-anteisoheptadecanoyl-sn-glycerol 3-phosphate (14-methyl-hexadecanoyl, anteiso-C17) + CoA  (cytosol)
   Genes: WP_002265058.1 or (SMU22_RS04115 and SMU22_RS06100)

80. apolipoprotein N acyl transferase, EC 2.3.1.-
   Acetyl-CoA + H2O + 2,3,4,5-Tetrahydrodipicolinate <=> N Acetyl L 2 amino 6 oxopimelate + CoA  (cytosol)
   Genes: 857150.3.657.peg

81. 6-carboxyhexanoate-CoA ligase, EC 6.2.1.14
   ATP + CoA + Pimelate => AMP + Pimeloyl-CoA + Diphosphate  (cytosol)

82. diacylglycerol kinase (n-C12:0), EC 2.7.1.107
   1,2-Diacyl-sn-glycerol (didodecanoyl, n-C12:0) + ATP => ADP + H+ + 1,2-didodecanoyl-sn-glycerol 3-phosphate  (cytosol)
   Genes: SMU22_RS01015 or I6L88_RS02015 [WP_002262954.1]

83. CDP-diacylglycerol synthetase (n-C12:0), EC 2.7.7.41
   CTP + H+ + 1,2-didodecanoyl-sn-glycerol 3-phosphate => CDP-1,2-didodecanoylglycerol + Diphosphate  (cytosol)
   Genes: I6L88_RS00795 [WP_002263519.1] or SMU22_RS02285

84. Phosphatidylglycerol synthase (n-C12:0), EC 2.7.8.5
   CDP-1,2-didodecanoylglycerol + Glycerol 3-phosphate => CMP + H+ + Phosphatidylglycerophosphate (didodecanoyl, n-C12:0)  (cytosol)
   Genes: SMU22_RS01400 or WP_002262451.1

85. phosphatidylglycerol phosphate phosphatase (n-C14:0), EC 3.1.3.27
   H2O + Phosphatidylglycerophosphate (didodecanoyl, n-C12:0) => Phosphatidylglycerol (didodecanoyl, n-C12:0) + phosphate  (cytosol)
   Genes: SMU22_RS06935

86. diacylglycerol kinase (n-C14:0), EC 2.7.1.107
   1,2-Diacyl-sn-glycerol (ditetradecanoyl, n-C14:0) + ATP => ADP + H+ + 1,2-ditetradecanoyl-sn-glycerol 3-phosphate  (cytosol)
   Genes: SMU22_RS01015 or I6L88_RS02015 [WP_002262954.1]

87. diacylglycerol kinase (n-C14:1), EC 2.7.1.107
   1,2-Diacyl-sn-glycerol (ditetradec-7-enoyl, n-C14:1) + ATP => ADP + H+ + 1,2-ditetradec-7-enoyl-sn-glycerol 3-phosphate  (cytosol)
   Genes: I6L88_RS02015 [WP_002262954.1] or SMU22_RS01015

88. CDP-diacylglycerol synthetase (n-C14:1), EC 2.7.7.41
   CTP + H+ + 1,2-ditetradec-7-enoyl-sn-glycerol 3-phosphate => CDP-1,2-ditetradec-7-enoylglycerol + Diphosphate  (cytosol)
   Genes: I6L88_RS00795 [WP_002263519.1] or SMU22_RS02285

89. Phosphatidylglycerol synthase (n-C14:1), EC 2.7.8.5
   CDP-1,2-ditetradec-7-enoylglycerol + Glycerol 3-phosphate => CMP + H+ + Phosphatidylglycerophosphate (ditetradec-7-enoyl, n-C14:1)  (cytosol)
   Genes: SMU22_RS01400 or WP_002262451.1

90. phosphatidylglycerol phosphate phosphatase (n-C14:1), EC 3.1.3.27
   H2O + Phosphatidylglycerophosphate (ditetradec-7-enoyl, n-C14:1) => Phosphatidylglycerol (ditetradec-7-enoyl, n-C14:1) + phosphate  (cytosol)
   Genes: SMU22_RS06935

91. diacylglycerol kinase (n-C16:0), EC 2.7.1.107
   1,2-Diacyl-sn-glycerol (dihexadecanoyl, n-C16:0) + ATP => ADP + H+ + 1,2-dihexadecanoyl-sn-glycerol 3-phosphate  (cytosol)
   Genes: SMU22_RS01015 or I6L88_RS02015 [WP_002262954.1]

92. diacylglycerol kinase (n-C16:1), EC 2.7.1.107
   1,2-Diacyl-sn-glycerol (dihexadec-9-enoyl, n-C16:1) + ATP => ADP + H+ + 1,2-dihexadec-9-enoyl-sn-glycerol 3-phosphate  (cytosol)
   Genes: SMU22_RS01015 or I6L88_RS02015 [WP_002262954.1]

93. CDP-diacylglycerol synthetase (n-C16:1), EC 2.7.7.41
   CTP + H+ + 1,2-dihexadec-9-enoyl-sn-glycerol 3-phosphate => CDP-1,2-dihexadec-9-enoylglycerol + Diphosphate  (cytosol)
   Genes: I6L88_RS00795 [WP_002263519.1] or SMU22_RS02285

94. Phosphatidylglycerol synthase (n-C16:1), EC 2.7.8.5
   CDP-1,2-dihexadec-9-enoylglycerol + Glycerol 3-phosphate => CMP + H+ + Phosphatidylglycerophosphate (dihexadec-9-enoyl, n-C16:1)  (cytosol)
   Genes: SMU22_RS01400 or WP_002262451.1

95. phosphatidylglycerol phosphate phosphatase (n-C16:1), EC 3.1.3.27
   H2O + Phosphatidylglycerophosphate (dihexadec-9-enoyl, n-C16:1) => Phosphatidylglycerol (dihexadec-9-enoyl, n-C16:1) + phosphate  (cytosol)
   Genes: SMU22_RS06935

96. diacylglycerol kinase (n-C18:1), EC 2.7.1.107
   1,2-Diacyl-sn-glycerol (dioctadec-11-enoyl, n-C18:1) + ATP => ADP + H+ + 1,2-dioctadec-11-enoyl-sn-glycerol 3-phosphate  (cytosol)
   Genes: SMU22_RS01015 or I6L88_RS02015 [WP_002262954.1]

97. CDP-diacylglycerol synthetase (n-C18:1), EC 2.7.7.41
   CTP + H+ + 1,2-dioctadec-11-enoyl-sn-glycerol 3-phosphate => CDP-1,2-dioctadec-11-enoylglycerol + Diphosphate  (cytosol)
   Genes: I6L88_RS00795 [WP_002263519.1] or SMU22_RS02285

98. Phosphatidylglycerol synthase (n-C18:1), EC 2.7.8.5
   CDP-1,2-dioctadec-11-enoylglycerol + Glycerol 3-phosphate => CMP + H+ + Phosphatidylglycerophosphate (dioctadec-11-enoyl, n-C18:1)  (cytosol)
   Genes: WP_002262451.1 or SMU22_RS01400

99. phosphatidylglycerol phosphate phosphatase (n-C18:1), EC 3.1.3.27
   H2O + Phosphatidylglycerophosphate (dioctadec-11-enoyl, n-C18:1) => Phosphatidylglycerol (dioctadec-11-enoyl, n-C18:1) + phosphate  (cytosol)
   Genes: SMU22_RS06935

100. Ethanolamine-Phosphate Cytidylyltransferase, EC 2.7.7.14
   (2-Aminoethyl)phosphonate + CTP + H+ => CMP-2-aminoethylphosphonate + Diphosphate  (cytosol)
   Genes: SMU22_RS02345

101. Glycerophosphodiester Phosphodiesterase (Glycerophosphocholine), EC 3.1.4.2, 3.1.4.46
   sn-Glycero-3-phosphocholine + H2O => Choline + Glycerol 3-phosphate + H+  (cytosol)
   Genes: SMU22_RS03630 or SMU22_RS09190 or WP_002272611.1

102. Choline dehydrogenase (NADP)
   Choline + NADP+ <=> betaine aldehyde + H+ + NADPH  (cytosol)
   Genes: SMU22_RS07745 or SMU22_RS03350

103. Choline Kinase, EC 2.7.1.32
   ATP + Choline => ADP + choline phosphate(1-) + H+  (cytosol)
   Genes: WP_002265109.1 or SMU22_RS05830

104. glycerol-3-phosphate acyltransferase (C12:0), EC 2.3.1.15
   Dodecanoyl-ACP (n-C12:0ACP) + Glycerol 3-phosphate => 1-acyl-sn-glycerol 3-phosphate(2-) + acyl carrier protein  (cytosol)
   Genes: WP_002265058.1 or (SMU22_RS04115 and SMU22_RS06100)

105. 1-tetradecanoyl-sn-glycerol 3-phosphate O-acyltransferase (n-C12:0), EC 2.3.1.51
   1-acyl-sn-glycerol 3-phosphate(2-) + Dodecanoyl-ACP (n-C12:0ACP) => acyl carrier protein + 1,2-didodecanoyl-sn-glycerol 3-phosphate  (cytosol)
   Genes: SMU22_RS00130 or WP_002272786.1

106. glycerol-3-phosphate acyltransferase (C14:0), EC 2.3.1.15
   Glycerol 3-phosphate + Myristoyl-ACP (n-C14:0ACP) => 1-tetradecanoyl-sn-glycerol 3-phosphate + acyl carrier protein  (cytosol)
   Genes: WP_002265058.1 or (SMU22_RS06100 and SMU22_RS04115)

107. 1-tetradecanoyl-sn-glycerol 3-phosphate O-acyltransferase (n-C14:0), EC 2.3.1.51
   1-tetradecanoyl-sn-glycerol 3-phosphate + Myristoyl-ACP (n-C14:0ACP) => acyl carrier protein + 1,2-ditetradecanoyl-sn-glycerol 3-phosphate  (cytosol)
   Genes: SMU22_RS00130 or WP_002272786.1

108. glycerol-3-phosphate acyltransferase (C14:1), EC 2.3.1.15
   Glycerol 3-phosphate + cis-tetradec-7-enoyl-[acyl-carrier protein] (n-C14:1) => 1-tetradec-7-enoyl-sn-glycerol 3-phosphate + acyl carrier protein  (cytosol)
   Genes: WP_002265058.1 or (SMU22_RS06100 and SMU22_RS04115)

109. 1-tetradec-7-enoyl-sn-glycerol 3-phosphate O-acyltransferase (n-C14:1), EC 2.3.1.51
   1-tetradec-7-enoyl-sn-glycerol 3-phosphate + cis-tetradec-7-enoyl-[acyl-carrier protein] (n-C14:1) => acyl carrier protein + 1,2-ditetradec-7-enoyl-sn-glycerol 3-phosphate  (cytosol)
   Genes: WP_002272786.1 or SMU22_RS00130

110. glycerol-3-phosphate acyltransferase (C16:0), EC 2.3.1.15
   Glycerol 3-phosphate + Palmitoyl-ACP (n-C16:0ACP) => 1-hexadecanoyl-sn-glycerol 3-phosphate + acyl carrier protein  (cytosol)
   Genes: WP_002265058.1 or (SMU22_RS06100 and SMU22_RS04115)

111. 1-hexadecanoyl-sn-glycerol 3-phosphate O-acyltransferase (n-C16:0), EC 2.3.1.51
   1-hexadecanoyl-sn-glycerol 3-phosphate + Palmitoyl-ACP (n-C16:0ACP) => acyl carrier protein + 1,2-dihexadecanoyl-sn-glycerol 3-phosphate  (cytosol)
   Genes: WP_002272786.1 or SMU22_RS00130

112. glycerol-3-phosphate acyltransferase (C16:1), EC 2.3.1.15
   Glycerol 3-phosphate + cis-hexadec-9-enoyl-[acyl-carrier protein] (n-C16:1) => 1-hexadec-9-enoyl-sn-glycerol 3-phosphate + acyl carrier protein  (cytosol)
   Genes: WP_002265058.1 or (SMU22_RS06100 and SMU22_RS04115)

113. 1-hexadec-7-enoyl-sn-glycerol 3-phosphate O-acyltransferase (n-C16:1), EC 2.3.1.51
   1-hexadec-9-enoyl-sn-glycerol 3-phosphate + cis-hexadec-9-enoyl-[acyl-carrier protein] (n-C16:1) => acyl carrier protein + 1,2-dihexadec-9-enoyl-sn-glycerol 3-phosphate  (cytosol)
   Genes: WP_002272786.1 or SMU22_RS00130

114. glycerol-3-phosphate acyltransferase (C18:0), EC 2.3.1.15
   Glycerol 3-phosphate + Octadecanoyl-ACP (n-C18:0ACP) => 1-octadecanoyl-sn-glycerol 3-phosphate + acyl carrier protein  (cytosol)
   Genes: WP_002265058.1 or (SMU22_RS06100 and SMU22_RS04115)

115. 1-octadecanoyl-sn-glycerol 3-phosphate O-acyltransferase (n-C18:0), EC 2.3.1.51
   1-octadecanoyl-sn-glycerol 3-phosphate + Octadecanoyl-ACP (n-C18:0ACP) => acyl carrier protein + 1,2-dioctadecanoyl-sn-glycerol 3-phosphate  (cytosol)
   Genes: SMU22_RS00130 or WP_002272786.1

116. glycerol-3-phosphate acyltransferase (C18:1), EC 2.3.1.15
   Glycerol 3-phosphate + cis-octadec-11-enoyl-[acyl-carrier protein] (n-C18:1) => 1-octadec-11-enoyl-sn-glycerol 3-phosphate + acyl carrier protein  (cytosol)
   Genes: WP_002265058.1 or (SMU22_RS06100 and SMU22_RS04115)

117. 1-octadec-7-enoyl-sn-glycerol 3-phosphate O-acyltransferase (n-C18:1), EC 2.3.1.51
   1-octadec-11-enoyl-sn-glycerol 3-phosphate + cis-octadec-11-enoyl-[acyl-carrier protein] (n-C18:1) => acyl carrier protein + 1,2-dioctadec-11-enoyl-sn-glycerol 3-phosphate  (cytosol)
   Genes: SMU22_RS00130 or WP_002272786.1

118. glycerol-3-phosphate cytidylyltransferase, EC 2.7.7.39
   CTP + Glycerol 3-phosphate + H+ => CDPglycerol + Diphosphate  (cytosol)

119. Glycerol-3-Phosphate Dehydrogenase (NAD), EC 1.1.1.94
   Glycerol 3-phosphate + NAD+ <=> Dihydroxyacetone phosphate + H+ + NADH  (cytosol)
   Genes: SMU22_RS02545 or SMU22_RS02545

120. Alkaline Phosphatase, EC 3.1.3.1
   Dihydroxyacetone phosphate + H2O => glycerone + phosphate  (cytosol)
   Genes: WP_002261929.1

121. Acyl-CoA:glycerone-phosphate O-acyltransferase
   Acyl coenzyme A + Dihydroxyacetone phosphate <=> 1-acylglycerone 3-phosphate(2-) + CoA + H+  (cytosol)
   Genes: SMU22_RS04990 or WP_002266212.1

122. glycerol-3-phosphate dehydrogenase (NADP), EC 1.1.1.94
   Glycerol 3-phosphate + NADP+ => Dihydroxyacetone phosphate + H+ + NADPH  (cytosol)
   Genes: SMU22_RS02545 or SMU22_RS02545

123. glycerol-3-phosphate dehydrogenase (ubiquinone-8), EC 1.1.99.5
   Glycerol 3-phosphate + Ubiquinone-8 => Dihydroxyacetone phosphate + Ubiquinol-8  (cytosol)
   Genes: WP_002272654.1

124. glycerol 3 phosphate dehydrogenase FAD, EC 1.1.5.3
   FAD + Glycerol 3-phosphate => Dihydroxyacetone phosphate + FADH2  (cytosol)
   Genes: WP_002272654.1

125. Glycerophosphodiester phosphodiesterase (Glycerophosphoethanolamine), EC 3.1.4.46
   sn-Glycero-3-phosphoethanolamine + H2O => Ethanolamine + Glycerol 3-phosphate + H+  (cytosol)
   Genes: WP_002272611.1 or SMU22_RS03630 or SMU22_RS09190

126. Glycerophosphodiester phosphodiesterase (Glycerophosphoglycerol), EC 3.1.4.46
   Glycerophosphoglycerol + H2O => Glycerol 3-phosphate + Glycerol + H+  (cytosol)
   Genes: SMU22_RS03630 or SMU22_RS09190 or WP_002272611.1

127. anteisopentadecanoyl-Diacylglycerol kinase, EC 2.7.1.107
   1,2-Dianteisopentadecanoyl-sn-glycerol + ATP => ADP + H+ + 1,2-dianteisopentadecanoyl-sn-glycerol 3-phosphate (12-methyl-tetradecanoyl, anteiso-C15)  (cytosol)
   Genes: SMU22_RS01015 or I6L88_RS02015 [WP_002262954.1]

128. isohexadecanoyl-Diacylglycerol kinase, EC 2.7.1.107
   1,2-Diisohexadecanoyl-sn-glycerol + ATP => ADP + H+ + 1,2-diisohexadecanoyl-sn-glycerol 3-phosphate (14-methyl-pentadecanoyl, iso-C16)  (cytosol)
   Genes: SMU22_RS01015 or I6L88_RS02015 [WP_002262954.1]

129. isopentadecanoyl-Diacylglycerol kinase, EC 2.7.1.107
   1,2-Diisopentadecanoyl-sn-glycerol + ATP => ADP + H+ + 1,2-diisopentadecanoyl-sn-glycerol 3-phosphate (13-methyl-tetradecanoyl, iso-C15)  (cytosol)
   Genes: I6L88_RS02015 [WP_002262954.1] or SMU22_RS01015

130. isotetradecanoyl-Diacylglycerol kinase, EC 2.7.1.107
   1,2-Diisotetradecanoyl-sn-glycerol + ATP => ADP + H+ + 1,2-diisotetradecanoyl-sn-glycerol 3-phosphate (12-methyl-tridecanoyl, iso-C14)  (cytosol)
   Genes: I6L88_RS02015 [WP_002262954.1] or SMU22_RS01015

131. Lysolecithin 2,3-acylmutase
   2-Acyl-Sn-Glycero-3-Phosphocholine <=> lysophosphatidylcholine  (cytosol)
   Genes: WP_002269055.1 or SMU22_RS05150

132. Phosphoethanolamine Cytidyltransferase, EC 2.7.7.14
   CTP + O-phosphonatoethanaminium(1-) + H+ => CDP-ethanolamine(1-) + Diphosphate  (cytosol)
   Genes: SMU22_RS02345

133. Alkyl Acylglycerol Phosphoethanolamine Transferase
   1-alkyl 2-acylglycerol + CDP-ethanolamine(1-) + H+ => 1-alkyl 2-acylglycerol 3-phosphoethanolamine + CMP + H2O  (cytosol)
   Genes: SMU22_RS05245 or WP_002265282.1

Genes: SMU22_RS00455, WP_002272552.1, SMU22_RS02455, SMU22_RS04810, SMU22_RS02460, SMU22_RS06185, SMU22_RS06210, SMU22_RS00435, SMU22_RS00430, SMU22_RS02435, SMU22_RS06215, WP_002266096.1, SMU22_RS00130, WP_002272786.1, SMU22_RS05245, WP_002265282.1, WP_002261929.1, 857150.3.657.peg, SMU22_RS07745, SMU22_RS03350, WP_002265109.1, SMU22_RS05830, SMU22_RS06250, SMU22_RS01015, I6L88_RS02015, I6L88_RS00795, SMU22_RS02285, SMU22_RS02345, WP_002265058.1, SMU22_RS04115, SMU22_RS06100, SMU22_RS02545, WP_002272654.1, WP_002266345.1, SMU22_RS04305, SMU22_RS01145, I6L88_RS03000, SMU22_RS03630, SMU22_RS09190, WP_002272611.1, SMU22_RS04990, WP_002266212.1, WP_002269055.1, SMU22_RS05150, SMU22_RS06935, SMU22_RS01400, WP_002262451.1